Cardiolipin Biosynthesis CL(18:0/22:5(4Z,7Z,10Z,13Z,16Z)/22:6(4Z,7Z,10Z,13Z,16Z,19Z)/22:5(7Z,10Z,13Z,16Z,19Z)) (SMP0093800, PW094821)

Organism: Rattus norvegicus
Category: Metabolic

Reactions:
1. NADH + Dihydroxyacetone phosphate + Hydrogen Ion => NAD + Glycerol 3-phosphate; catalyst: Glycerol-3-phosphate dehydrogenase [NAD(+)], cytoplasmic (Gpd1l)
2. Stearoyl-CoA + Glycerol 3-phosphate => Coenzyme A + LPA(18:0/0:0); catalyst: Glycerol-3-phosphate acyltransferase 2, mitochondrial (Gpat2)
3. Osbondoyl-CoA + LPA(18:0/0:0) => Coenzyme A + PA(18:0/22:5(4Z,7Z,10Z,13Z,16Z)); catalyst: 1-acylglycerol-3-phosphate O-acyltransferase 1
4. Transport: PA(18:0/22:5(4Z,7Z,10Z,13Z,16Z)) [Mitochondrial Outer Membrane] => PA(18:0/22:5(4Z,7Z,10Z,13Z,16Z)) [Mitochondrial Inner Membrane]
5. Cytidine triphosphate + PA(18:0/22:5(4Z,7Z,10Z,13Z,16Z)) => CDP-DG(18:0/22:5(4Z,7Z,10Z,13Z,16Z)) + Pyrophosphate; catalyst: Phosphatidate cytidylyltransferase (Cds2); EC 2.7.7.41
6. CDP-DG(18:0/22:5(4Z,7Z,10Z,13Z,16Z)) + Glycerol 3-phosphate => Cytidine monophosphate + PGP(18:0/22:5(4Z,7Z,10Z,13Z,16Z)); catalyst: CDP-diacylglycerol--glycerol-3-phosphate 3-phosphatidyltransferase (Pgs1); EC 2.7.8.5
7. Water + PGP(18:0/22:5(4Z,7Z,10Z,13Z,16Z)) => PG(18:0/22:5(4Z,7Z,10Z,13Z,16Z)) + Phosphate; catalyst: Phosphatidylglycerophosphatase and protein-tyrosine phosphatase 1 (Ptpmt1)
8. PG(18:0/22:5(4Z,7Z,10Z,13Z,16Z)) + CDP-DG(22:6(4Z,7Z,10Z,13Z,16Z,19Z)/22:5(7Z,10Z,13Z,16Z,19Z)) => Cytidine monophosphate + CL(18:0/22:5(4Z,7Z,10Z,13Z,16Z)/22:6(4Z,7Z,10Z,13Z,16Z,19Z)/22:5(7Z,10Z,13Z,16Z,19Z)); catalyst: Cardiolipin synthase (CMP-forming) (Crls1)

Linked pathways:
Glycolysis via Dihydroxyacetone phosphate

Proteins:
Phosphatidate cytidylyltransferase (Cds2, G3V8W2); Phosphatidylglycerophosphatase and protein-tyrosine phosphatase 1 (Ptpmt1, G3V7B6); CDP-diacylglycerol--glycerol-3-phosphate 3-phosphatidyltransferase (Pgs1, D4A5W8); Cardiolipin synthase (CMP-forming) (Crls1, Q5U2V5); Glycerol-3-phosphate dehydrogenase [NAD(+)] (Gpd1l, D3ZAP9); Glycerol-3-phosphate acyltransferase 2, mitochondrial (Gpat2, D3ZI76); 1-acylglycerol-3-phosphate O-acyltransferase 1

Metabolites:
CDP-DG(18:0/22:5(4Z,7Z,10Z,13Z,16Z)); CDP-DG(22:6(4Z,7Z,10Z,13Z,16Z,19Z)/22:5(7Z,10Z,13Z,16Z,19Z)); CL(18:0/22:5(4Z,7Z,10Z,13Z,16Z)/22:6(4Z,7Z,10Z,13Z,16Z,19Z)/22:5(7Z,10Z,13Z,16Z,19Z)); Coenzyme A; Cytidine monophosphate; Cytidine triphosphate; Dihydroxyacetone phosphate; Glycerol 3-phosphate; Hydrogen Ion; LPA(18:0/0:0); NAD; NADH; Osbondoyl-CoA; PA(18:0/22:5(4Z,7Z,10Z,13Z,16Z)); PG(18:0/22:5(4Z,7Z,10Z,13Z,16Z)); PGP(18:0/22:5(4Z,7Z,10Z,13Z,16Z)); Phosphate; Pyrophosphate; Stearoyl-CoA; Water

Summary:
Cardiolipin (CL) is an important component of the inner mitochondrial membrane where it constitutes about 20% of the total lipid composition. It is essential for the optimal function of numerous enzymes that are involved in mitochondrial energy metabolism (Wikipedia). Cardiolipin biosynthesis occurs mainly in the mitochondria, but there also exists an alternative synthesis route for CDP-diacylglycerol that takes place in the endoplasmic reticulum. This second route may supplement this pathway. All membrane-localized enzymes are coloured dark green in the image. First, dihydroxyacetone phosphate (or glycerone phosphate) from glycolysis is used by the cytosolic enzyme glycerol-3-phosphate dehydrogenase [NAD(+)] to synthesize sn-glycerol 3-phosphate. Second, the mitochondrial outer membrane enzyme glycerol-3-phosphate acyltransferase esterifies an acyl-group to the sn-1 position of sn-glycerol 3-phosphate to form 1-acyl-sn-glycerol 3-phosphate (lysophosphatidic acid or LPA). Third, the enzyme 1-acyl-sn-glycerol-3-phosphate acyltransferase converts LPA into phosphatidic acid (PA or 1,2-diacyl-sn-glycerol 3-phosphate) by esterifying an acyl-group to the sn-2 position of the glycerol backbone. PA is then transferred to the inner mitochondrial membrane to continue cardiolipin synthesis. Fourth, magnesium-dependent phosphatidate cytidylyltransferase catalyzes the conversion of PA into CDP-diacylglycerol. Fifth, CDP-diacylglycerol--glycerol-3-phosphate 3-phosphatidyltransferase synthesizes phosphatidylglycerophosphate (PGP). Sixth, phosphatidylglycerophosphatase and protein-tyrosine phosphatase dephosphorylates PGP to form phosphatidylglycerol (PG). Last, cardiolipin synthase catalyzes the synthesis of cardiolipin by transferring a phosphatidyl group from a second CDP-diacylglycerol to PG. It requires a divalent metal cation cofactor.